GCM_P1_P3 (itsamit/GCM): aerobic respiration I (cytochrome c)
Organism: an organism or community that the file does not name
4 reactions and 12 genes.
The model file names no subsystems; reactions are grouped by the subsystem or pathway that their identifiers have in BiGG, VMH, KEGG or MetaCyc, so a group may be only a fragment of its pathway.

reaction | equation | compartment | EC | gene rule | PMID
dihydronicotinamide adenine dinucleotide coenzyme Q reductase | NADH + H+ + Ubiquinone-8 => NAD + Ubiquinol-8 | c0ml | 1.6.5.2, 1.6.5.3, 1.6.5.9 | fig|6666666.1000594.peg.374 | -
fumarate reductase complex ie FRD involved in anaerobic respiration repressed in aerobic respiration | Succinate + Ubiquinone-8 <=> Fumarate + Ubiquinol-8 | c0ml | 1.3.5.1, 1.3.99.1 | fig|6666666.1000594.peg.392 or (fig|6666666.1000594.peg.390 and fig|6666666.1000594.peg.391 and unknown genes or (fig|6666666.1000594.peg.393 and fig|6666666.1000594.peg.392) | -
dihydronicotinamide adenine dinucleotide coenzyme Q reductase | NADH + H+ + Ubiquinone-8 => NAD + Ubiquinol-8 | c0csp | 1.6.5.2, 1.6.5.3, 1.6.5.9 | fig|6666666.1000126.peg.3597 or fig|6666666.1000126.peg.4 | -
fumarate reductase complex ie FRD involved in anaerobic respiration repressed in aerobic respiration | Succinate + Ubiquinone-8 <=> Fumarate + Ubiquinol-8 | c0csp | 1.3.5.1, 1.3.99.1 | fig|6666666.1000126.peg.93 or fig|6666666.1000126.peg.2294 or (unknown gene and fig|6666666.1000126.peg.94 and unknown gene and fig|6666666.1000126.peg.95 and unknown genes or (fig|6666666.1000126.peg.92 and (fig|6666666.1000126.peg.2294 or fig|6666666.1000126.peg.93)) | -

Genes: fig|6666666.1000594.peg.374, fig|6666666.1000594.peg.392, fig|6666666.1000594.peg.390, fig|6666666.1000594.peg.391, fig|6666666.1000594.peg.393, fig|6666666.1000126.peg.3597, fig|6666666.1000126.peg.4, fig|6666666.1000126.peg.93, fig|6666666.1000126.peg.2294, fig|6666666.1000126.peg.94, fig|6666666.1000126.peg.95, fig|6666666.1000126.peg.92